Aminoacyl-tRNA biosynthesis in Tistrella mobilis (strain KA081020-065)
Subsystem of Path2Models BMID000000142496, a genome-scale metabolic model of Tistrella mobilis (strain KA081020-065). It holds 22 reactions and 32 genes.
The model assigns no subsystems; reactions are grouped by the KEGG pathway of their KEGG reaction, so a group may be only a fragment of its pathway. Arrows are two-way because the pipeline did not curate directions.

1. 10-Formyltetrahydrofolate:L-methionyl-tRNA N-formyltransferase, EC 2.1.2.9
   (6S)-5,6,7,8-tetrahydrofolate + N-formylmethionyl-tRNA(fMet) <=> 10-formyltetrahydrofolate(2-) + Met-tRNA(Met)  (intracellular)
   Genes: TMO_2699
   KEGG R03940

2. L-Methionine:tRNAMet ligase (AMP-forming), EC 6.1.1.10
   H(+) + diphosphate(3-) + AMP + Met-tRNA(Met) <=> ATP + L-methionine zwitterion + tRNA(Met)  (intracellular)
   Genes: TMO_1679
   KEGG R03659

3. L-Cysteine:tRNA(Cys) ligase (AMP-forming), EC 6.1.1.16
   H(+) + ATP + L-cysteine zwitterion + tRNA(Cys) <=> diphosphate(3-) + AMP + L-cysteinyl-tRNA(Cys)  (intracellular)
   Genes: TMO_2297
   KEGG R03650

4. L-glutamate:tRNA(Glu) ligase (AMP-forming), EC 6.1.1.17, 6.1.1.24
   ATP + L-glutamate + tRNA(Glu) <=> diphosphate(3-) + AMP + L-glutamyl-tRNA(Glu)  (intracellular)
   Genes: TMO_1765 or TMO_2298
   KEGG R05578

5. Glu-tRNA(Gln):L-glutamine amido-ligase(ADP-forming), EC 6.3.5.7
   H2O + ATP + L-glutamine zwitterion + L-glutamyl-tRNA(Glu) <=> 2 H(+) + ADP + L-glutamate + Gln-tRNA(Gln) + phosphate  (intracellular)
   Genes: TMO_0902 or TMO_1276 or TMO_1364 or TMO_2838 or TMO_a0414 or TMO_b0175 or TMO_d0008 or TMO_d0009 or TMO_d0010
   KEGG R03905

6. Asp-tRNA(Asn):L-glutamine amido-ligase (ADP-forming), EC 6.3.5.6
   H2O + ATP + L-glutamine zwitterion + L-aspartyl-tRNA(Asn) <=> 2 H(+) + ADP + L-glutamate + Asn-tRNA(Asn) + phosphate  (intracellular)
   Genes: TMO_0902 or TMO_1276 or TMO_1364 or TMO_2838 or TMO_a0414 or TMO_b0175 or TMO_d0008 or TMO_d0009 or TMO_d0010
   KEGG R04212

7. L-Isoleucine:tRNA(Ile) ligase (AMP-forming), EC 6.1.1.5
   H(+) + diphosphate(3-) + AMP + L-isoleucyl-tRNA(Ile) <=> L-isoleucine zwitterion + ATP + tRNA(Ile)  (intracellular)
   Genes: TMO_2891
   KEGG R03656

8. L-Histidine:tRNA(His) ligase (AMP-forming), EC 6.1.1.21
   H(+) + diphosphate(3-) + AMP + L-histidyl-tRNA(His) <=> L-histidine zwitterion + ATP + tRNA(His)  (intracellular)
   Genes: TMO_0379
   KEGG R03655

9. L-Phenylalanine:tRNA(Ala) ligase (AMP-forming), EC 6.1.1.20
   H(+) + diphosphate(3-) + AMP + L-phenylalanyl-tRNA(Phe) <=> ATP + tRNA(Phe) + L-phenylalanine  (intracellular)
   Genes: TMO_0198 or TMO_0199
   KEGG R03660

10. L-Arginine:tRNA(Arg) ligase (AMP-forming), EC 6.1.1.19
   2 H(+) + diphosphate(3-) + AMP + Arg-tRNA(Arg) <=> ATP + L-argininium(1+) + tRNA(Arg)  (intracellular)
   Genes: TMO_1508
   KEGG R03646

11. glycine:tRNA(Gly) ligase (AMP-forming), EC 6.1.1.14
   H(+) + diphosphate(3-) + AMP + glycyl-tRNA(Gly) <=> glycine + ATP + tRNA(Gly)  (intracellular)
   Genes: TMO_c0794 or TMO_c0796
   KEGG R03654

12. L-Aspartate:tRNA(Asp) ligase (AMP-forming), EC 6.1.1.12, 6.1.1.23
   ATP + L-aspartate(1-) + tRNA(Asp) <=> diphosphate(3-) + AMP + L-aspartyl-tRNA(Asn)  (intracellular)
   Genes: TMO_1833
   KEGG R05577

13. L-Serine:tRNA(Ser) ligase (AMP-forming), EC 6.1.1.11
   H(+) + diphosphate(3-) + AMP + L-seryl-tRNA(Ser) <=> ATP + L-serine + tRNA(Ser)  (intracellular)
   Genes: TMO_1539
   KEGG R03662

14. L-serine:tRNASec ligase (AMP-forming), EC 6.1.1.11
   H(+) + ATP + L-serine + tRNA(Sec) <=> diphosphate(3-) + AMP + L-seryl-tRNA(Sec)  (intracellular)
   Genes: TMO_1539
   KEGG R08218

15. L-Valine:tRNAVal ligase (AMP-forming), EC 6.1.1.9
   H(+) + diphosphate(3-) + AMP + L-valyl-tRNA(Val) <=> L-valine zwitterion + ATP + tRNA(Val)  (intracellular)
   Genes: TMO_1908
   KEGG R03665

16. L-Alanine:tRNA(Ala) ligase (AMP-forming), EC 6.1.1.7
   H(+) + diphosphate(3-) + AMP + Ala-tRNA(Ala) <=> ATP + L-alanine zwitterion + tRNA(Ala)  (intracellular)
   Genes: TMO_1130
   KEGG R03038

17. L-Lysine:tRNALys ligase (AMP-forming), EC 6.1.1.6
   H(+) + ATP + L-lysinium(1+) + MNXM95609 <=> diphosphate(3-) + AMP + L-lysyl-tRNA(Lys)  (intracellular)
   Genes: TMO_2743
   KEGG R03658

18. L-Leucine:tRNA(Leu) ligase (AMP-forming), EC 6.1.1.4
   H(+) + diphosphate(3-) + AMP + Leu-tRNA(Leu) <=> L-leucine zwitterion + ATP + tRNA(Leu)  (intracellular)
   Genes: TMO_3422
   KEGG R03657

19. L-Threonine:tRNA(Thr) ligase (AMP-forming), EC 6.1.1.3
   H(+) + diphosphate(3-) + AMP + L-threonyl-tRNA(Thr) <=> L-threonine zwitterion + ATP + tRNA(Thr)  (intracellular)
   Genes: TMO_0528 or TMO_0780
   KEGG R03663

20. L-Tryptophan -tRNA(Trp) ligase (AMP-forming), EC 6.1.1.2
   H(+) + diphosphate(3-) + AMP + L-tryptophyl-tRNA(Trp) <=> ATP + tRNA(Trp) + L-tryptophan zwitterion  (intracellular)
   Genes: TMO_3512
   KEGG R03664

21. L-Tyrosine:tRNA(Tyr) ligase (AMP-forming), EC 6.1.1.1
   H(+) + diphosphate(3-) + AMP + L-tyrosyl-tRNA(Tyr) <=> ATP + L-tyrosine zwitterion + tRNA(Tyr)  (intracellular)
   Genes: TMO_c0679
   KEGG R02918

22. L-proline:tRNA(Pro) ligase (AMP-forming), EC 6.1.1.15
   H(+) + diphosphate(3-) + AMP + L-prolyl-tRNA(Pro) <=> L-proline + ATP + tRNA(Pro)  (intracellular)
   Genes: TMO_0264
   KEGG R03661